One subsystem of Recon1 (opencobra/cobratoolbox), a genome-scale metabolic model of Homo sapiens: 80 reactions and 1 gene.

1. Sterol carrier protein 2
   phytanyl coa [cytosol] ⇌ phytanyl coa [peroxisome]
   Genes: SCP2

2. Sterol carrier protein 2
   4,8 dimethylnonanoyl-CoA [cytosol] ⇌ 4,8 dimethylnonanoyl-CoA [peroxisome]
   Genes: SCP2

3. Acetoacetate transport via diffusion, glyoxysome
   acetoacetate [cytosol] ⇌ acetoacetate [peroxisome]

4. Acetaldehyde transport via diffusion, glyoxysome
   acetaldehyde [peroxisome] ⇌ acetaldehyde [cytosol]

5. Intracellular transport (peroxisome)
   acyl-dihydroxyacetone phosphate [cytosol] ⇌ acyl-dihydroxyacetone phosphate [peroxisome]

6. ADP transporter, peroxisomal
   ADP [cytosol] ⇌ ADP [peroxisome]

7. Fatty acid intracellular transport
   adrenyl coenzyme A [cytosol] ⇌ adrenyl coenzyme A [peroxisome]

8. Alkyl glycerol phosphate transport
   1-alkyldihydroxyacetone phosphate [cytosol] ⇌ 1-alkyldihydroxyacetone phosphate [peroxisome]

9. AKG transporter  peroxisome
   2-oxoglutarate(2-) [cytosol] ⇌ 2-oxoglutarate(2-) [peroxisome]

10. AMP transporter, peroxisome
   AMP [cytosol] ⇌ AMP [peroxisome]

11. Fatty acid intracellular transport
   arachidyl coenzyme A [cytosol] ⇌ arachidyl coenzyme A [peroxisome]

12. Fatty acid intracellular transport
   C20:4-CoA [cytosol] ⇌ C20:4-CoA [peroxisome]

13. D-aspartate transport, peroxisomal
   D-aspartate(1-) [peroxisome] ⇌ D-aspartate(1-) [cytosol]

14. ATP transporter, peroxisomal
   ATP(4-) [cytosol] ⇌ ATP(4-) [peroxisome]

15. Fatty acid intracellular transport
   cervonyl coenzyme A [cytosol] ⇌ cervonyl coenzyme A [peroxisome]

16. Fatty acid intracellular transport
   clupanodonyl CoA [cytosol] ⇌ clupanodonyl CoA [peroxisome]

17. CO2 peroxisomal transport
   CO2 [cytosol] ⇌ CO2 [peroxisome]

18. Coenzyme A transport, peroxisomal
   CoA [cytosol] ⇌ CoA [peroxisome]

19. Carnitine-propcarnitine carrier, peroxisomal
   (R)-carnitine [cytosol] + propionyl-carnitine [peroxisome] → (R)-carnitine [peroxisome] + propionyl-carnitine [cytosol]

20. Carnitine acetylcarnitine carrier  peroxisomal
   (R)-carnitine [cytosol] + O-Acetylcarnitine [peroxisome] → (R)-carnitine [peroxisome] + O-Acetylcarnitine [cytosol]

21. Carnitine transport peroxisome to mitochondria
   4,8 dimethylnonanoyl carnitine [peroxisome] ⇌ 4,8 dimethylnonanoyl carnitine [mitochondrion]

22. Fatty acid intracellular transport
   docosa-4,7,10,13,16-pentaenoyl coenzyme A [cytosol] ⇌ docosa-4,7,10,13,16-pentaenoyl coenzyme A [peroxisome]

23. Bile acid intracellular transport
   glycochenodeoxycholic acid [peroxisome] ⇌ glycochenodeoxycholic acid [cytosol]

24. Lipid, flip-flop intracellular transport
   3alpha,7alpha-Dihydroxy-5beta-cholestanate [mitochondrion] ⇌ 3alpha,7alpha-Dihydroxy-5beta-cholestanate [peroxisome]

25. Ethanol transport via diffusion, glyoxysome
   ethanol [cytosol] ⇌ ethanol [peroxisome]

26. FADH2 transport, glyoxysome
   FADH2 [cytosol] ⇌ FADH2 [peroxisome]

27. FAD transport by free diffusion, glyoxysome
   FAD [cytosol] ⇌ FAD [peroxisome]

28. Formyl coa transport
   formyl-CoA [peroxisome] ⇌ formyl-CoA [cytosol]

29. Lipid, flip-flop intracellular transport
   Farnesyl diphosphate [peroxisome] ⇌ Farnesyl diphosphate [cytosol]

30. Lipid, flip-flop intracellular transport
   Farnesyl diphosphate [peroxisome] ⇌ Farnesyl diphosphate [endoplasmic reticulum]

31. Bile acid intracellular transport
   glycocholic acid [peroxisome] ⇌ glycocholic acid [cytosol]

32. Bile acid intracellular transport
   glycochenodeoxycholic acid [peroxisome] ⇌ glycochenodeoxycholic acid [cytosol]

33. Glyoxylate transport  peroxisomal
   glyoxylate [cytosol] ⇌ glyoxylate [peroxisome]

34. Glycolate transport, glyoxysome
   glycolate [cytosol] → glycolate [peroxisome]

35. Glycine passive transport to peroxisome
   glycine [cytosol] ⇌ glycine [peroxisome]

36. Hydrogen peroxide transport via diffusion, glyoxysome
   hydrogen peroxide [cytosol] ⇌ hydrogen peroxide [peroxisome]

37. H2O transport  peroxisomal
   H2O [cytosol] ⇌ H2O [peroxisome]

38. Hdd2coa intracellular transport
   trans-Hexadec-2-enoyl-CoA [cytosol] ⇌ trans-Hexadec-2-enoyl-CoA [peroxisome]

39. Fatty acid intracellular transport
   Hexacosanoyl-CoA (n-C26:0CoA) [cytosol] ⇌ Hexacosanoyl-CoA (n-C26:0CoA) [peroxisome]

40. Hydroxymethylglutaryl-CoA reversible peroxisomal transport
   Hydroxymethylglutaryl-CoA [cytosol] ⇌ Hydroxymethylglutaryl-CoA [peroxisome]

41. Hydroxypyruate transport, peroxisomal
   3-hydroxypyruvate [cytosol] ⇌ 3-hydroxypyruvate [peroxisome]

42. H transporter, peroxisome
   H+ [cytosol] ⇌ H+ [peroxisome]

43. Hypoxanthine diffusion in peroxisome
   hypoxanthine [cytosol] → hypoxanthine [peroxisome]

44. Isopentenyl diphosphate transport (peroxisome)
   Isopentenyl diphosphate [peroxisome] ⇌ Isopentenyl diphosphate [cytosol]

45. Fatty acid intracellular transport
   lignocericyl coenzyme A [cytosol] ⇌ lignocericyl coenzyme A [peroxisome]

46. L-lysine transport, peroxisomal (irreversible)
   L-Lysine [cytosol] → L-Lysine [peroxisome]

47. NADH transporter, peroxisome
   NADH [cytosol] → NADH [peroxisome]

48. NADPH transport, glyoxysome
   NADPH [cytosol] → NADPH [peroxisome]

49. NADP transport, glyoxysome
   NADP+ [peroxisome] → NADP+ [cytosol]

50. NAD transporter, peroxisome
   NADH [peroxisome] → NADH [cytosol]

51. Sodium transport via diffusion (perioxisome)
   sodium(1+) [cytosol] ⇌ sodium(1+) [peroxisome]

52. Ammonia peroxisomal transport
   ammonium [cytosol] ⇌ ammonium [peroxisome]

53. Fatty acid intracellular transport
   nervonyl coenzyme A [cytosol] ⇌ nervonyl coenzyme A [peroxisome]

54. Superoxide anion transport via diffusion (peroxisome)
   superoxide [cytosol] ⇌ superoxide [peroxisome]

55. O2 transport glycosome
   dioxygen [cytosol] ⇌ dioxygen [peroxisome]

56. Fatty acid intracellular transport
   Octanoyl-CoA (n-C8:0CoA) [cytosol] ⇌ Octanoyl-CoA (n-C8:0CoA) [peroxisome]

57. Fatty acid intracellular transport
   Octadecenoyl-CoA (n-C18:1CoA) [cytosol] ⇌ Octadecenoyl-CoA (n-C18:1CoA) [peroxisome]

58. Oxalate transport out of peroxisome
   oxalate(2-) [peroxisome] → oxalate(2-) [cytosol]

59. Phosphate transporter, peroxisome
   phosphate [cytosol] ⇌ phosphate [peroxisome]

60. Fatty acid intracellular transport
   Palmitoyl-CoA (n-C16:0CoA) [cytosol] ⇌ Palmitoyl-CoA (n-C16:0CoA) [peroxisome]

61. Diphosphate transporter, peroxisome
   diphosphate(3-) [cytosol] ⇌ diphosphate(3-) [peroxisome]

62. Pristanal peroxisomal transport
   Pristanal c [peroxisome] ⇌ Pristanal c [cytosol]

63. Pristcoa peroxisomal transport
   pristanoyl coa [peroxisome] ⇌ pristanoyl coa [cytosol]

64. Prist peroxisomal transport
   pristanic acid [peroxisome] ⇌ pristanic acid [cytosol]

65. Fatty acid intracellular transport
   R total [cytosol] ⇌ R total [peroxisome]

66. Sarcosine transport (peroxisomal)
   sarcosine [cytosol] → sarcosine [peroxisome]

67. L-serine transport, peroxisomal
   L-serine [cytosol] ⇌ L-serine [peroxisome]

68. Fatty acid intracellular transport
   Stearoyl-CoA (n-C18:0CoA) [cytosol] ⇌ Stearoyl-CoA (n-C18:0CoA) [peroxisome]

69. Succinate transporter, peroxisome
   succinate(2-) [cytosol] ⇌ succinate(2-) [peroxisome]

70. Bile acid intracellular transport
   taurocholic acid [peroxisome] ⇌ taurocholic acid [cytosol]

71. Bile acid intracellular transport
   taurochenodeoxycholic acid [peroxisome] ⇌ taurochenodeoxycholic acid [cytosol]

72. Fatty acid intracellular transport
   tetracosahexaenoyl coenzyme A [cytosol] ⇌ tetracosahexaenoyl coenzyme A [peroxisome]

73. Fatty acid intracellular transport
   tetracosapentaenoyl coenzyme A, n-3 [cytosol] ⇌ tetracosapentaenoyl coenzyme A, n-3 [peroxisome]

74. Fatty acid intracellular transport
   tetracosapentaenoyl coenzyme A, n-6 [cytosol] ⇌ tetracosapentaenoyl coenzyme A, n-6 [peroxisome]

75. Fatty acid intracellular transport
   tetracosatetraenoyl coenzyme A [cytosol] ⇌ tetracosatetraenoyl coenzyme A [peroxisome]

76. Lipid, flip-flop intracellular transport
   3alpha,7alpha,12alpha-Trihydroxy-5beta-cholestanoate [mitochondrion] ⇌ 3alpha,7alpha,12alpha-Trihydroxy-5beta-cholestanoate [peroxisome]

77. 2,3,4,5-Tetrahydropyridine-2-carboxylate transport, peroxisomal
   1-piperideine-6-carboxylate [cytosol] ⇌ 1-piperideine-6-carboxylate [peroxisome]

78. Fatty acid intracellular transport
   timnodonyl coenzyme A [cytosol] ⇌ timnodonyl coenzyme A [peroxisome]

79. Urate export from peroxisome
   7,9-dihydro-1H-purine-2,6,8(3H)-trione [peroxisome] → 7,9-dihydro-1H-purine-2,6,8(3H)-trione [cytosol]

80. Xanthine diffusion in peroxisome
   9H-xanthine [cytosol] → 9H-xanthine [peroxisome]

Subsystem: Transport, Peroxisomal